One subsystem of 525245.3 (emmamglass/ProbioticsAndWomensHealth), a genome-scale metabolic model of Gleimia coleocanis DSM 15436: 15 reactions and 15 genes.
The model file names no subsystems; reactions are grouped by the subsystem or pathway that their identifiers have in BiGG, VMH, KEGG or MetaCyc, so a group may be only a fragment of its pathway.
Identifiers like air:NCTC12972_00300 are KEGG genes, often of other species, which seem to stand in for this genome's matching genes.

reaction | equation | compartment | EC | gene rule | PMID
L-Glutamate 5-semialdehyde:NAD+ oxidoreductase | L-Glutamate5-semialdehyde + H2O + NAD ⇌ NADH + L-Glutamate + 2 H+ | cytosol | 1.2.1.88, 1.5.1.12 | air:NCTC12972_00300 | -
Amino-Acid N-Acetyltransferase | Acetyl-CoA + L-Glutamate → N-Acetyl-L-glutamate + CoA + H+ | cytosol | 2.3.1.1 | rbn:RBXJA2T_00809 or paut:Pdca_11250 or sgr:SGR_2391 | -
L-erythro-4-Hydroxyglutamate:2-oxoglutarate aminotransferase | (2S,4R)-2-amino-4-hydroxypentanedioate + 2-Oxoglutarate ⇌ (2R)-2-hydroxy-4-oxopentanedioate + L-Glutamate | cytosol | 2.6.1.1, 2.6.1.23 | aos:AXE84_02305 | -
L-erythro-4-Hydroxyglutamate:NAD+ oxidoreductase | 4-Hydroxy-L-glutamate + NADH + 2 H+ ⇌ L-4-Hydroxyglutamatesemialdehyde + H2O + NAD | cytosol | 1.5.1.12, 1.5.99.8 | air:NCTC12972_00300 | -
4-Guanidinobutanamide amidohydrolase | 4-Guanidinobutanamide + H2O → 4-Guanidinobutanoate + NH3 | cytosol | 3.5.1.4 | vei:Veis_0353 or dco:SAMEA4475696_0425 or lagg:B0E33_10030 | -
rxn05124 | gamma-L-Glutamylputrescine + H2O + O2 → gamma-glutamyl-gamma-butyraldehyde + NH3 + H2O2 | cytosol | 1.4.3.-, 1.4.3.M3 | bac:BamMC406_5161 | -
HPROa | trans-4-Hydroxy-L-proline + NAD ⇌ 3-Hydroxy-L-1-pyrroline-5-carboxylate + NADH + 2 H+ | cytosol | 1.5.1.2 | actz:CWT12_08295 | -
L-hydroxyproline dehydrogenase (NADP) | NADP + trans-4-Hydroxy-L-proline ⇌ NADPH + 2 H+ + 3-Hydroxy-L-1-pyrroline-5-carboxylate | cytosol | 1.5.1.2 | actz:CWT12_08295 | -
ARGINASE-RXN | L-Arginine + H2O ⇌ Ornithine + Urea | cytosol | 3.5.3.1 | cct:CC1_14300 | -
Ornithine Decarboxylase | Ornithine + H+ → Putrescine + CO2 | cytosol | 4.1.1.17 | nsh:GXM_10276 | -
Acetyl-Coa:Putrescine N-Acetyltransferase | Acetyl-CoA + Putrescine → N-Acetylputrescine + CoA + H+ | cytosol | 2.3.1.57 | hall:LC1Hm_2442 | -
L-Ornithine Ammonia-Lyase (Cyclizing; L-Proline-Forming) | Ornithine → L-Proline + NH3 | cytosol | 4.3.1.12 | car:cauri_1343 | -
1-pyrroline-5-carboxylate reductase | L-Proline + NADP ⇌ NADPH + 2 H+ + 1-Pyrroline-5-carboxylate | cytosol | 1.5.1.2 | actz:CWT12_08295 | -
1-pyrroline-5-carboxylate reductase | NAD + L-Proline ⇌ NADH + 2 H+ + 1-Pyrroline-5-carboxylate | cytosol | 1.5.1.2 | actz:CWT12_08295 | -
Proline Racemase | L-Proline → D-Proline | cytosol | 5.1.1.4 | hdi:HDIA_0807 | -

Genes: air:NCTC12972_00300, vei:Veis_0353, dco:SAMEA4475696_0425, lagg:B0E33_10030, nsh:GXM_10276, hall:LC1Hm_2442, bac:BamMC406_5161, actz:CWT12_08295, rbn:RBXJA2T_00809, paut:Pdca_11250, sgr:SGR_2391, car:cauri_1343, aos:AXE84_02305, hdi:HDIA_0807, cct:CC1_14300

Subsystem: Arginine and proline metabolism